"Coenzyme A Biosynthesis" in an organism or community that the file does not name
Subsystem of iPfu, Genome-scale metabolic model of Pyrococcus furiosus Strain DSM 3638 (zhanglab/GEM-iPfu), a genome-scale metabolic model of an organism or community that the file does not name. It holds 5 reactions and 4 genes.

1. Pantoate kinase (PoK) (R09378), EC 2.7.1.169
   ATP + (R)-Pantoate (Pant) <=> ADP + 4-phosphopantoate  (cytosol)
   Genes: PF1869
   Evidence: PMID 22940806

2. Phosphopantothenate synthetase (PPS) (R09379), EC 6.3.2.36
   ATP + beta-Alanine (Ala-beta) + 4-phosphopantoate <=> Diphosphate + AMP + D-4'-Phosphopantothenate  (cytosol)
   Genes: PF1387
   Evidence: PMID 22940806

3. (R)-4-Phosphopantothenate:L-cysteine ligase (R04231), EC 6.3.2.5
   CTP + L-Cysteine (Cys-L) + D-4'-Phosphopantothenate <=> Diphosphate + CMP + N-((R)-4-Phosphopantothenoyl)-L-cysteine  (cytosol)
   Genes: PF1440

4. N-[(R)-4-Phosphopantothenoyl]-L-cysteine carboxy-lyase (R03269), EC 4.1.1.36
   N-((R)-4-Phosphopantothenoyl)-L-cysteine <=> CO2 + Pantetheine 4'-phosphate  (cytosol)
   Genes: PF1440

5. GTP:3'-dephospho-CoA 3'-phosphotransferase (R12608), EC 2.7.1.237
   GTP + Dephospho-CoA <=> Coenzyme A (CoA) + GDP  (cytosol)
   Genes: PF0254
   Evidence: PMID 31337720
   Note: "PF0254 is homologous to TK1697, which was shown to perform this function with GTP and (less efficiently) UTP (pmid:31337720)"